Galactose metabolism in an organism or community that the file does not name
Subsystem of bin27.mdl (vicru93/Community-scale-metabolic-modelling-in-AD), a genome-scale metabolic model of an organism or community that the file does not name. It holds 11 reactions and 18 genes.
The model file names no subsystems; reactions are grouped by the subsystem or pathway that their identifiers have in BiGG, VMH, KEGG or MetaCyc, so a group may be only a fragment of its pathway.

reaction | equation | compartment | EC | gene rule | PMID
3-O-alpha-D-Galactosyl-1D-myo-inositol galactohydrolase | H2O + Galactinol ⇌ Galactose + L-Inositol | cytosol | 3.2.1.22 | bin27.fa_assembly.RAST.CDS.113 and bin27.fa_assembly.RAST.CDS.113_mRNA | -
Epimelibiose galactohydrolase | H2O + Epimelibiose ⇌ Galactose + D-Mannose | cytosol | 3.2.1.22 | bin27.fa_assembly.RAST.CDS.113 and bin27.fa_assembly.RAST.CDS.113_mRNA | -
melibiose galactohydrolase | H2O + Melibiose ⇌ D-Glucose + Galactose | cytosol | 3.2.1.22 | bin27.fa_assembly.RAST.CDS.113 and bin27.fa_assembly.RAST.CDS.113_mRNA | -
Galactosylglycerol galactohydrolase | H2O + Galactosylglycerol ⇌ Glycerol + Galactose | cytosol | 3.2.1.22 | bin27.fa_assembly.RAST.CDS.113 and bin27.fa_assembly.RAST.CDS.113_mRNA | -
Melibiitol galactohydrolase | H2O + Melibiitol ⇌ Galactose + Sorbitol | cytosol | 3.2.1.22 | bin27.fa_assembly.RAST.CDS.113 and bin27.fa_assembly.RAST.CDS.113_mRNA | -
Lactose galactohydrolase | H2O + LACT ⇌ Galactose + ALPHA-D-GLUCOSE | cytosol | 3.2.1.23, 3.2.1.108 | bin27.fa_assembly.RAST.CDS.1662_mRNA and bin27.fa_assembly.RAST.CDS.212_mRNA and bin27.fa_assembly.RAST.CDS.400 and bin27.fa_assembly.RAST.CDS.401_mRNA and bin27.fa_assembly.RAST.CDS.1125_mRNA and bin27.fa_assembly.RAST.CDS.401 and bin27.fa_assembly.RAST.CDS.212 and bin27.fa_assembly.RAST.CDS.1662 and bin27.fa_assembly.RAST.CDS.400_mRNA and bin27.fa_assembly.RAST.CDS.1125 | -
UDPglucose 4-epimerase | UDP-glucose ⇌ UDP-galactose | cytosol | 5.1.3.2 | bin27.fa_assembly.RAST.CDS.1511 and bin27.fa_assembly.RAST.CDS.797 and bin27.fa_assembly.RAST.CDS.797_mRNA and bin27.fa_assembly.RAST.CDS.1511_mRNA | -
N-Acetyl-D-galactosamine 6-phosphate amidohydrolase | H2O + N-Acetyl-D-galactosamine 6-phosphate ⇌ Acetate + D-Galactosamine 6-phosphate | cytosol | 3.5.1.25 | bin27.fa_assembly.RAST.CDS.370_mRNA and bin27.fa_assembly.RAST.CDS.370 | -
a-galactosidase (stachyose) | H2O + Stachyose → Galactose + Melitose | cytosol | 3.2.1.22 | bin27.fa_assembly.RAST.CDS.113 and bin27.fa_assembly.RAST.CDS.113_mRNA | -
Raffinose galactohydrolase | H2O + Melitose → Sucrose + Galactose | cytosol | 3.2.1.22 | bin27.fa_assembly.RAST.CDS.113 and bin27.fa_assembly.RAST.CDS.113_mRNA | -
rxn03838 | H2O + Manninotriose → Galactose + Melibiose | cytosol | 3.2.1.22 | bin27.fa_assembly.RAST.CDS.113 and bin27.fa_assembly.RAST.CDS.113_mRNA | -